Glycine, serine and threonine metabolism - Achromobacter sp. ES-001
KEGG pathway acha00260
Organism: Achromobacter sp. ES-001 (Prokaryotes > Bacteria > Betaproteobacteria > Achromobacter)
Projected from a reference pathway through KEGG orthologs, so not all of it need apply to this organism.
Class: Metabolism > Amino acid metabolism

Serine is derived from 3-phospho-D-glycerate, an intermediate of glycolysis, and glycine is derived from serine. Threonine is an essential amino acid, which animals cannot synthesize. In bacteria and plants, threonine is derived from aspartate.

## Betaine degradation, bacteria, betaine => pyruvate (module M00975, complete in this genome)
Step 1: Betaine => N,N-Dimethylglycine. Betaine + NADH + H+ + Oxygen <=> N,N-Dimethylglycine + NAD+ + Formaldehyde + H2O (R13016, EC 1.14.13.251). Catalysed by glycine betaine monooxygenase A: KYT87_05195; glycine betaine monooxygenase B: KYT87_05200.
Step 2: N,N-Dimethylglycine => Sarcosine. N,N-Dimethylglycine + 2 Oxidized ferredoxin + H2O <=> Sarcosine + Formaldehyde + 2 Reduced ferredoxin + 2 H+ (R13028, EC 1.5.7.3). Catalysed by N,N-dimethylglycine/sarcosine dehydrogenase: KYT87_05175; N,N-dimethylglycine/sarcosine dehydrogenase ferredoxin subunit: KYT87_05180; N,N-dimethylglycine/sarcosine catabolism electron transfer flavoprotein subunit alpha: KYT87_05185; N,N-dimethylglycine/sarcosine catabolism electron transfer flavoprotein subunit beta: KYT87_05190.
Step 3: Sarcosine => Glycine. Sarcosine + H2O + Oxygen <=> Glycine + Formaldehyde + Hydrogen peroxide (R00610, EC 1.5.3.1). Catalysed by sarcosine oxidase, subunit alpha: KYT87_05230; sarcosine oxidase, subunit beta: KYT87_05220; sarcosine oxidase, subunit delta: KYT87_05225; sarcosine oxidase, subunit gamma: KYT87_05235. Alternatively: Sarcosine + Tetrahydrofolate + Oxygen <=> Glycine + 5,10-Methylenetetrahydrofolate + Hydrogen peroxide (R12967, EC 1.5.3.24). Catalysed by sarcosine oxidase, subunit alpha: KYT87_05230; sarcosine oxidase, subunit beta: KYT87_05220; sarcosine oxidase, subunit delta: KYT87_05225; sarcosine oxidase, subunit gamma: KYT87_05235. Alternatively: Sarcosine + 2 Oxidized ferredoxin + H2O <=> Glycine + Formaldehyde + 2 Reduced ferredoxin + 2 H+ (R13029, EC 1.5.7.3). Catalysed by N,N-dimethylglycine/sarcosine dehydrogenase: KYT87_05175; N,N-dimethylglycine/sarcosine dehydrogenase ferredoxin subunit: KYT87_05180; N,N-dimethylglycine/sarcosine catabolism electron transfer flavoprotein subunit alpha: KYT87_05185; N,N-dimethylglycine/sarcosine catabolism electron transfer flavoprotein subunit beta: KYT87_05190.
Step 4: Glycine <=> L-Serine. 5,10-Methylenetetrahydrofolate + Glycine + H2O <=> Tetrahydrofolate + L-Serine (R00945, EC 2.1.2.1). Catalysed by glycine hydroxymethyltransferase: KYT87_02860, KYT87_05160.
Step 5: L-Serine => Pyruvate. L-Serine <=> Pyruvate + Ammonia (R00220, EC 4.3.1.17, 4.3.1.19). Catalysed by L-serine dehydratase: KYT87_07715; threonine dehydratase: KYT87_05760, ilvA (KYT87_14945), ilvA (KYT87_28000).

## Threonine biosynthesis, aspartate => homoserine => threonine (module M00018, complete in this genome)
Step 1: L-Aspartate => 4-Phospho-L-aspartate. ATP + L-Aspartate <=> ADP + 4-Phospho-L-aspartate (R00480, EC 2.7.2.4). Catalysed by aspartate kinase: KYT87_19150.
Step 2: 4-Phospho-L-aspartate => L-Aspartate 4-semialdehyde. L-Aspartate 4-semialdehyde + Orthophosphate + NADP+ <=> 4-Phospho-L-aspartate + NADPH + H+ (R02291, EC 1.2.1.11). Catalysed by aspartate-semialdehyde dehydrogenase: asd (KYT87_09730).
Step 3: L-Aspartate 4-semialdehyde <=> L-Homoserine. L-Homoserine + NAD+ <=> L-Aspartate 4-semialdehyde + NADH + H+ (R01773, EC 1.1.1.3). Catalysed by homoserine dehydrogenase: KYT87_08120. Alternatively: L-Homoserine + NADP+ <=> L-Aspartate 4-semialdehyde + NADPH + H+ (R01775, EC 1.1.1.3). Catalysed by homoserine dehydrogenase: KYT87_08120.
Step 4: L-Homoserine => O-Phospho-L-homoserine. ATP + L-Homoserine <=> ADP + O-Phospho-L-homoserine (R01771, EC 2.7.1.39). Catalysed by homoserine kinase type II: KYT87_09270.
Step 5: O-Phospho-L-homoserine => L-Threonine. O-Phospho-L-homoserine + H2O <=> L-Threonine + Orthophosphate (R01466, EC 4.2.3.1). Catalysed by threonine synthase: KYT87_06595, thrC (KYT87_08125).

## Ectoine biosynthesis, aspartate => ectoine (module M00033, complete in this genome)
Step 1: L-Aspartate => 4-Phospho-L-aspartate. Reaction R00480 (KYT87_19150), as in step 1 of module M00018.
Step 2: 4-Phospho-L-aspartate => L-Aspartate 4-semialdehyde. Reaction R02291 (asd), as in step 2 of module M00018.
Step 3: L-Aspartate 4-semialdehyde => L-2,4-Diaminobutanoate. L-Glutamate + L-Aspartate 4-semialdehyde <=> 2-Oxoglutarate + L-2,4-Diaminobutanoate (R06977, EC 2.6.1.76). Catalysed by diaminobutyrate-2-oxoglutarate transaminase: ectB (KYT87_08960).
Step 4: L-2,4-Diaminobutanoate => N(gamma)-Acetyldiaminobutyrate. L-2,4-Diaminobutanoate + Acetyl-CoA <=> N(gamma)-Acetyldiaminobutyrate + CoA (R06978, EC 2.3.1.178). Catalysed by L-2,4-diaminobutyric acid acetyltransferase: ectA (KYT87_08955).
Step 5: N(gamma)-Acetyldiaminobutyrate => Ectoine. N(gamma)-Acetyldiaminobutyrate <=> H2O + Ectoine (R06979, EC 4.2.1.108). Catalysed by L-ectoine synthase: KYT87_08965.

## Serine biosynthesis, glycerate-3P => serine (module M00020, complete in this genome)
Step 1: 3-Phospho-D-glycerate <=> 3-Phosphonooxypyruvate. 3-Phospho-D-glycerate + NAD+ <=> 3-Phosphonooxypyruvate + NADH + H+ (R01513, EC 1.1.1.95). Catalysed by D-3-phosphoglycerate dehydrogenase / 2-oxoglutarate reductase: serA (KYT87_02100), KYT87_15220, KYT87_24505.
Step 2: 3-Phosphonooxypyruvate <=> O-Phospho-L-serine. O-Phospho-L-serine + 2-Oxoglutarate <=> 3-Phosphonooxypyruvate + L-Glutamate (R04173, EC 2.6.1.52). Catalysed by phosphoserine aminotransferase: serC (KYT87_07310).
Step 3: O-Phospho-L-serine => L-Serine. O-Phospho-L-serine + H2O <=> L-Serine + Orthophosphate (R00582, EC 3.1.3.3). Catalysed by phosphoserine phosphatase: serB (KYT87_06210), serB (KYT87_13350).

## Betaine biosynthesis, choline => betaine (module M00555, complete in this genome)
Step 1: Choline => Betaine aldehyde. Choline + Acceptor <=> Betaine aldehyde + Reduced acceptor (R01025, EC 1.1.99.1). Catalysed by choline dehydrogenase: betA (KYT87_25120).
Step 2: Betaine aldehyde => Betaine. Betaine aldehyde + NAD+ + H2O <=> Betaine + NADH + 2 H+ (R02565, EC 1.2.1.8). Catalysed by betaine-aldehyde dehydrogenase: betB (KYT87_25125), KYT87_25865. Alternatively: Betaine aldehyde + NADP+ + H2O <=> Betaine + NADPH + 2 H+ (R02566, EC 1.2.1.8). Catalysed by betaine-aldehyde dehydrogenase: betB, KYT87_25865.

## Glycine cleavage system (module M00621, complete in this genome)
Step 1: Glycine + Lipoylprotein <=> [Protein]-S8-aminomethyldihydrolipoyllysine + CO2 (R03425, EC 1.4.4.2). Catalysed by glycine cleavage system P protein (glycine dehydrogenase): gcvP (KYT87_25380).
Step 2: [Protein]-S8-aminomethyldihydrolipoyllysine + Tetrahydrofolate <=> Dihydrolipoylprotein + 5,10-Methylenetetrahydrofolate + Ammonia (R04125, EC 2.1.2.10). Catalysed by glycine cleavage system T protein (aminomethyltransferase): gcvT (KYT87_25390).
Step 3: Dihydrolipoylprotein => Lipoylprotein. Dihydrolipoylprotein + NAD+ <=> Lipoylprotein + NADH + H+ (R03815, EC 1.8.1.4). Catalysed by dihydrolipoyl dehydrogenase: lpdA (KYT87_07020), lpdA (KYT87_10690), lpdA (KYT87_11050), KYT87_13295, lpdA (KYT87_26810).
Step 4: From the substrate of step 2: Glycine + Tetrahydrofolate => Ammonia + 5,10-Methylenetetrahydrofolate. Glycine + Tetrahydrofolate + NAD+ <=> 5,10-Methylenetetrahydrofolate + Ammonia + CO2 + NADH + H+ (R01221, EC 1.4.1.27). Catalysed by glycine cleavage system P protein (glycine dehydrogenase): gcvP; dihydrolipoyl dehydrogenase: lpdA, KYT87_13295; glycine cleavage system T protein (aminomethyltransferase): gcvT; glycine cleavage system H protein: gcvH (KYT87_25385).

## Further reactions
* Ectoine => 5-Hydroxyectoine. Ectoine + 2-Oxoglutarate + Oxygen <=> 5-Hydroxyectoine + Succinate + CO2 (R08050, EC 1.14.11.55). Catalysed by ectoine hydroxylase: thpD (KYT87_08970).
* L-Threonine <=> Glycine. L-Threonine <=> Glycine + Acetaldehyde (R00751, EC 4.1.2.48). Catalysed by threonine aldolase: KYT87_00050, KYT87_01835, ltaE (KYT87_06700).
* Glycine <=> Glyoxylate. Glycine + 2-Oxoglutarate <=> Glyoxylate + L-Glutamate (R00372, EC 2.6.1.44). Catalysed by alanine-glyoxylate transaminase / serine-glyoxylate transaminase / serine-pyruvate transaminase: KYT87_12705.
* Glycine <=> L-Allothreonine. L-Allothreonine <=> Glycine + Acetaldehyde (R06171, EC 4.1.2.48). Catalysed by threonine aldolase: KYT87_00050, KYT87_01835, ltaE.
* L-Threonine => 2-Oxobutanoate. L-Threonine <=> 2-Oxobutanoate + Ammonia (R00996, EC 4.3.1.19). Catalysed by threonine dehydratase: KYT87_05760, ilvA.
* L-Serine <=> Hydroxypyruvate. L-Serine + Pyruvate <=> Hydroxypyruvate + L-Alanine (R00585, EC 2.6.1.51). Catalysed by alanine-glyoxylate transaminase / serine-glyoxylate transaminase / serine-pyruvate transaminase: KYT87_12705.
* L-Serine <=> Glycine. L-Serine + Glyoxylate <=> Hydroxypyruvate + Glycine (R00588, EC 2.6.1.45). Catalysed by alanine-glyoxylate transaminase / serine-glyoxylate transaminase / serine-pyruvate transaminase: KYT87_12705.
* D-Serine <=> Pyruvate. D-Serine <=> Pyruvate + Ammonia (R00221, EC 4.3.1.18). Catalysed by D-serine dehydratase: KYT87_24520.
* L-Serine => Phosphatidylserine. CDP-diacylglycerol + L-Serine <=> CMP + Phosphatidylserine (R01800, EC 2.7.8.8). Catalysed by CDP-diacylglycerol---serine O-phosphatidyltransferase: pssA (KYT87_05735).
* L-Serine => L-Tryptophan. L-Serine + Indoleglycerol phosphate <=> L-Tryptophan + D-Glyceraldehyde 3-phosphate + H2O (R02722, EC 4.2.1.20). Catalysed by tryptophan synthase alpha chain: trpA (KYT87_06450); tryptophan synthase beta chain: trpB (KYT87_06445).
* D-Glycerate => 2-Phospho-D-glycerate. D-Glycerate + ATP <=> 2-Phospho-D-glycerate + ADP (R08572, EC 2.7.1.165). Catalysed by glycerate 2-kinase: KYT87_03865.
* 2-Phospho-D-glycerate <=> 3-Phospho-D-glycerate (R01518, EC 5.4.2.11). Catalysed by 2,3-bisphosphoglycerate-dependent phosphoglycerate mutase: gpmA (KYT87_27800); 2,3-bisphosphoglycerate-dependent phosphoglycerate mutase: KYT87_22285.

## Other genes on the map
* KYT87_00115: glyoxylate/hydroxypyruvate reductase
* KYT87_03225: glyoxylate/hydroxypyruvate reductase
* KYT87_25945: glyoxylate/hydroxypyruvate reductase

## Modules complete in this genome
* Serine biosynthesis, glycerate-3P => serine (M00020)
* Ectoine biosynthesis, aspartate => ectoine (M00033)
* Threonine biosynthesis, aspartate => homoserine => threonine (M00018)
* Betaine biosynthesis, choline => betaine (M00555)
* Glycine cleavage system (M00621)
* Betaine degradation, bacteria, betaine => pyruvate (M00975)
